One subsystem of AGORA2 Campylobacter jejuni subsp doylei 269 97, a genome-scale metabolic model of Campylobacter jejuni subsp doylei 269 97, version 2.01: 4 reactions and 3 genes.

1. Chloramphenicol Microbiota nitroreduction
   Chloramphenicol + H+ + NADPH ⇌ H2O + NADP+ + Nitrosochloramphenicol  (cytosol)
   Genes: 360109.1.655.peg or 360109.1.656.peg or 360109.1.657.peg

2. Cytochrome Cbb3 oxidase (Ubiquinol), periplasmatic
   4 H+ [cytosol] + 0.5 O2 [cytosol] + Ubiquinol-8 [cytosol] → H2O [cytosol] + 4 H+ [periplasm] + Ubiquinone-8 [cytosol]

3. Clonazepam Microbiota nitroreduction
   Clonazepam + 3 H+ + 3 NADPH ⇌ 7-Aminoclonazepam + 2 H2O + 3 NADP+  (cytosol)
   Genes: 360109.1.655.peg or 360109.1.656.peg or 360109.1.657.peg

4. Nitrazepam Microbiota nitroreduction
   3 H+ + 3 NADPH + Nitrazepam, Benzalin, Neozepam ⇌ 7-Amino Nitrozepam + 2 H2O + 3 NADP+  (cytosol)
   Genes: 360109.1.655.peg or 360109.1.656.peg or 360109.1.657.peg

Subsystem: Drug metabolism